Glycerophospholipid metabolism in Halomonas elongata (part 2 of 2)
Subsystem of Halomonas_elongata_ModelV3 (EnuhBlaise/Halomonas-elongata-Genome-Scale-Model), a genome-scale metabolic model of Halomonas elongata. It holds 175 reactions and 24 genes.
The model file names no subsystems; reactions are grouped by the subsystem or pathway that their identifiers have in BiGG, VMH, KEGG or MetaCyc, so a group may be only a fragment of its pathway.

92. Glycerol-3-phosphate acyltransferase (C14:0), EC 2.3.1.15
   Glycerol 3-phosphate + Myristoyl-ACP (n-C14:0ACP) => 1-tetradecanoyl-sn-glycerol 3-phosphate + Acyl carrier protein  (cytosol)
   Genes: fig_6666666_879901_peg_1977

93. Glycerol-3-phosphate acyltransferase (C14:1), EC 2.3.1.15
   Glycerol 3-phosphate + Cis-tetradec-7-enoyl-[acyl-carrier protein] (n-C14:1) => 1-tetradec-7-enoyl-sn-glycerol 3-phosphate + Acyl carrier protein  (cytosol)
   Genes: fig_6666666_879901_peg_1977

94. Glycerol-3-phosphate acyltransferase (C16:0), EC 2.3.1.15
   Glycerol 3-phosphate + Palmitoyl-ACP (n-C16:0ACP) => 1-hexadecanoyl-sn-glycerol 3-phosphate + Acyl carrier protein  (cytosol)
   Genes: fig_6666666_879901_peg_1977 or fig_6666666_879901_peg_2051 or fig_6666666_879901_peg_2778

95. Glycerol-3-phosphate acyltransferase (C16:1), EC 2.3.1.15
   Glycerol 3-phosphate + Cis-hexadec-9-enoyl-[acyl-carrier protein] (n-C16:1) => 1-hexadec-9-enoyl-sn-glycerol 3-phosphate + Acyl carrier protein  (cytosol)
   Genes: fig_6666666_879901_peg_1977 or fig_6666666_879901_peg_2051 or fig_6666666_879901_peg_2778

96. Glycerol-3-phosphate acyltransferase (C18:0), EC 2.3.1.15
   Glycerol 3-phosphate + Octadecanoyl-ACP (n-C18:0ACP) => 1-octadecanoyl-sn-glycerol 3-phosphate + Acyl carrier protein  (cytosol)
   Genes: fig_6666666_879901_peg_1977 or fig_6666666_879901_peg_2051 or fig_6666666_879901_peg_2778

97. Glycerol-3-phosphate acyltransferase (C18:1), EC 2.3.1.15
   Glycerol 3-phosphate + Cis-octadec-11-enoyl-[acyl-carrier protein] (n-C18:1) => 1-octadec-11-enoyl-sn-glycerol 3-phosphate + Acyl carrier protein  (cytosol)
   Genes: fig_6666666_879901_peg_1977 or fig_6666666_879901_peg_2051 or fig_6666666_879901_peg_2778

98. Glycerol-3-phosphate dehydrogenase (NAD), EC 1.1.1.94
   Glycerol 3-phosphate + NAD+ <=> Dihydroxyacetone phosphate + H+ + NADH  (cytosol)
   Genes: fig_6666666_879901_peg_1036

99. Glycerophosphodiester phosphodiesterase (Glycerophosphoethanolamine), EC 3.1.4.46
   Sn-Glycero-3-phosphoethanolamine + H2O => Ethanolamine + Glycerol 3-phosphate + H+  (cytosol)
   Genes: fig_6666666_879901_peg_3755 or fig_6666666_879901_peg_390 or fig_6666666_879901_peg_800

100. Glycerophosphodiester phosphodiesterase (Glycerophosphoserine), EC 3.1.4.46
   Glycerophosphoserine + H2O => Glycerol 3-phosphate + H+ + L-Serine  (cytosol)
   Genes: fig_6666666_879901_peg_3755 or fig_6666666_879901_peg_390 or fig_6666666_879901_peg_800

101. Glycerophosphodiester phosphodiesterase (Glycerophosphoglycerol), EC 3.1.4.46
   Glycerophosphoglycerol + H2O => Glycerol + Glycerol 3-phosphate + H+  (cytosol)
   Genes: fig_6666666_879901_peg_3755 or fig_6666666_879901_peg_390 or fig_6666666_879901_peg_800

102. Glycerophosphodiester phosphodiesterase (Glycerophosphoinositol), EC 3.1.4.44
   Sn-Glycero-3-phospho-1-inositol + H2O => Glycerol 3-phosphate + H+ + Myo-Inositol  (cytosol)
   Genes: fig_6666666_879901_peg_3755 or fig_6666666_879901_peg_390 or fig_6666666_879901_peg_800

103. Phosphatidylglycerol phosphate phosphatase (periplasm, n-C14:0), EC 3.1.3.27
   H2O + Phosphatidylglycerophosphate (didodecanoyl, n-C12:0) => Phosphatidylglycerol (didodecanoyl, n-C12:0) + Phosphate  (periplasm)
   Genes: fig_6666666_879901_peg_2758

104. Cardiolipin synthase (periplasmic, n-C12:0)
   2 Phosphatidylglycerol (didodecanoyl, n-C12:0) <=> Cardiolipin (tetradodecanoyl, n-C12:0) + Glycerol  (periplasm)
   Genes: fig_6666666_879901_peg_158 or fig_6666666_879901_peg_2779

105. Cardiolipin hydrolase (periplasm, n-C12:0)
   Cardiolipin (tetradodecanoyl, n-C12:0) + H2O => H+ + 1,2-didodecanoyl-sn-glycerol 3-phosphate + Phosphatidylglycerol (didodecanoyl, n-C12:0)  (periplasm)

106. Phospholipase A2 (phosphatidate, n-C12:0) (periplasm), EC 3.1.1.4
   H2O + 1,2-didodecanoyl-sn-glycerol 3-phosphate => 1-dodecanoyl-sn-glycerol 3-phosphate + Dodecanoate (n-C12:0) + H+  (periplasm)
   Genes: fig_6666666_879901_peg_1706

107. Lysophospholipase L1 (2-acylglycerophosphotidate, n-C12:0) (periplasm), EC 3.1.1.5
   1-dodecanoyl-sn-glycerol 3-phosphate + H2O => Dodecanoate (n-C12:0) + Glycerol 3-phosphate + H+  (periplasm)
   Genes: fig_6666666_879901_peg_2736

108. Phospholipase A1 (phosphatidylglycerol, n-C12:0) (periplasm)
   H2O + Phosphatidylglycerol (didodecanoyl, n-C12:0) => 2-Acyl-sn-glycero-3-phosphoglycerol (n-C12:0) + Dodecanoate (n-C12:0) + H+  (periplasm)
   Genes: fig_6666666_879901_peg_1706

109. Phospholipase A2 (phosphatidylglycerol, n-C12:0) (periplasm)
   H2O + Phosphatidylglycerol (didodecanoyl, n-C12:0) => 1-Acyl-sn-glycero-3-phosphoglycerol (n-C12:0) + Dodecanoate (n-C12:0) + H+  (periplasm)
   Genes: fig_6666666_879901_peg_1706

110. Lysophospholipase L1 (2-acylglycerophosphoglycerol, n-C12:0) (periplasm)
   1-Acyl-sn-glycero-3-phosphoglycerol (n-C12:0) + H2O => Dodecanoate (n-C12:0) + Glycerophosphoglycerol + H+  (periplasm)
   Genes: fig_6666666_879901_peg_2736

111. Cardiolipin synthase (periplasmic, n-C16:0)
   2 Phosphatidylglycerol (dihexadecanoyl, n-C16:0) <=> Cardiolipin (tetrahexadecanoyl, n-C16:0) + Glycerol  (periplasm)
   Genes: fig_6666666_879901_peg_158 or fig_6666666_879901_peg_2779

112. Cardiolipin hydrolase (periplasm, n-C16:0)
   Cardiolipin (tetrahexadecanoyl, n-C16:0) + H2O => H+ + 1,2-dihexadecanoyl-sn-glycerol 3-phosphate + Phosphatidylglycerol (dihexadecanoyl, n-C16:0)  (periplasm)

113. Phospholipase A2 (phosphatidate, n-C16:0) (periplasm), EC 3.1.1.4
   H2O + 1,2-dihexadecanoyl-sn-glycerol 3-phosphate => 1-hexadecanoyl-sn-glycerol 3-phosphate + H+ + Hexadecanoate (n-C16:0)  (periplasm)
   Genes: fig_6666666_879901_peg_1706

114. Lysophospholipase L1 (2-acylglycerophosphotidate, n-C16:0) (periplasm), EC 3.1.1.5
   1-hexadecanoyl-sn-glycerol 3-phosphate + H2O => Glycerol 3-phosphate + H+ + Hexadecanoate (n-C16:0)  (periplasm)
   Genes: fig_6666666_879901_peg_2736

115. Phospholipase A1 (phosphatidylglycerol, n-C16:0) (periplasm)
   H2O + Phosphatidylglycerol (dihexadecanoyl, n-C16:0) => 2-Acyl-sn-glycero-3-phosphoglycerol (n-C16:0) + H+ + Hexadecanoate (n-C16:0)  (periplasm)
   Genes: fig_6666666_879901_peg_1706

116. Phospholipase A2 (phosphatidylglycerol, n-C16:0) (periplasm)
   H2O + Phosphatidylglycerol (dihexadecanoyl, n-C16:0) => 1-Acyl-sn-glycero-3-phosphoglycerol (n-C16:0) + H+ + Hexadecanoate (n-C16:0)  (periplasm)
   Genes: fig_6666666_879901_peg_1706

117. Lysophospholipase L1 (2-acylglycerophosphoglycerol, n-C16:0) (periplasm)
   1-Acyl-sn-glycero-3-phosphoglycerol (n-C16:0) + H2O => Glycerophosphoglycerol + H+ + Hexadecanoate (n-C16:0)  (periplasm)
   Genes: fig_6666666_879901_peg_2736

118. Cardiolipin synthase (periplasmic, n-C16:1)
   2 Phosphatidylglycerol (dihexadec-9-enoyl, n-C16:1) <=> Cardiolipin (tetrahexadec-9-enoyl, n-C16:1) + Glycerol  (periplasm)
   Genes: fig_6666666_879901_peg_158 or fig_6666666_879901_peg_2779

119. Cardiolipin hydrolase (periplasm, n-C16:1)
   Cardiolipin (tetrahexadec-9-enoyl, n-C16:1) + H2O => H+ + 1,2-dihexadec-9-enoyl-sn-glycerol 3-phosphate + Phosphatidylglycerol (dihexadec-9-enoyl, n-C16:1)  (periplasm)

120. Phospholipase A2 (phosphatidate, n-C16:1) (periplasm)
   H2O + 1,2-dihexadec-9-enoyl-sn-glycerol 3-phosphate => 1-hexadec-9-enoyl-sn-glycerol 3-phosphate + H+ + Hexadecenoate (n-C16:1)  (periplasm)
   Genes: fig_6666666_879901_peg_1706

121. Lysophospholipase L1 (2-acylglycerophosphotidate, n-C16:1) (periplasm)
   1-hexadec-9-enoyl-sn-glycerol 3-phosphate + H2O => Glycerol 3-phosphate + H+ + Hexadecenoate (n-C16:1)  (periplasm)
   Genes: fig_6666666_879901_peg_2736

122. Phospholipase A1 (phosphatidylglycerol, n-C16:1) (periplasm)
   H2O + Phosphatidylglycerol (dihexadec-9-enoyl, n-C16:1) => 2-Acyl-sn-glycero-3-phosphoglycerol (n-C16:1) + H+ + Hexadecenoate (n-C16:1)  (periplasm)
   Genes: fig_6666666_879901_peg_1706

123. Phospholipase A2 (phosphatidylglycerol, n-C16:1) (periplasm)
   H2O + Phosphatidylglycerol (dihexadec-9-enoyl, n-C16:1) => 1-Acyl-sn-glycero-3-phosphoglycerol (n-C16:1) + H+ + Hexadecenoate (n-C16:1)  (periplasm)
   Genes: fig_6666666_879901_peg_1706

124. Lysophospholipase L1 (2-acylglycerophosphoglycerol, n-C16:1) (periplasm)
   1-Acyl-sn-glycero-3-phosphoglycerol (n-C16:1) + H2O => Glycerophosphoglycerol + H+ + Hexadecenoate (n-C16:1)  (periplasm)
   Genes: fig_6666666_879901_peg_2736

125. Cardiolipin synthase (periplasmic, n-C18:0)
   2 Phosphatidylglycerol (dioctadecanoyl, n-C18:0) <=> Cardiolipin (tetraoctadecanoyl, n-C18:0) + Glycerol  (periplasm)
   Genes: fig_6666666_879901_peg_158 or fig_6666666_879901_peg_2779

126. Cardiolipin hydrolase (periplasm, n-C18:0)
   Cardiolipin (tetraoctadecanoyl, n-C18:0) + H2O => H+ + 1,2-dioctadecanoyl-sn-glycerol 3-phosphate + Phosphatidylglycerol (dioctadecanoyl, n-C18:0)  (periplasm)

127. Phospholipase A2 (phosphatidate, n-C18:0) (periplasm), EC 3.1.1.4
   H2O + 1,2-dioctadecanoyl-sn-glycerol 3-phosphate => 1-octadecanoyl-sn-glycerol 3-phosphate + H+ + Octadecanoate (n-C18:0)  (periplasm)
   Genes: fig_6666666_879901_peg_1706

128. Lysophospholipase L1 (2-acylglycerophosphotidate, n-C18:0) (periplasm), EC 3.1.1.5
   1-octadecanoyl-sn-glycerol 3-phosphate + H2O => Glycerol 3-phosphate + H+ + Octadecanoate (n-C18:0)  (periplasm)
   Genes: fig_6666666_879901_peg_2736

129. Phospholipase A1 (phosphatidylglycerol, n-C18:0) (periplasm)
   H2O + Phosphatidylglycerol (dioctadecanoyl, n-C18:0) => 2-Acyl-sn-glycero-3-phosphoglycerol (n-C18:0) + H+ + Octadecanoate (n-C18:0)  (periplasm)
   Genes: fig_6666666_879901_peg_1706

130. Phospholipase A2 (phosphatidylglycerol, n-C18:0) (periplasm)
   H2O + Phosphatidylglycerol (dioctadecanoyl, n-C18:0) => 1-Acyl-sn-glycero-3-phosphoglycerol (n-C18:0) + H+ + Octadecanoate (n-C18:0)  (periplasm)
   Genes: fig_6666666_879901_peg_1706

131. Lysophospholipase L1 (2-acylglycerophosphoglycerol, n-C18:0) (periplasm)
   1-Acyl-sn-glycero-3-phosphoglycerol (n-C18:0) + H2O => Glycerophosphoglycerol + H+ + Octadecanoate (n-C18:0)  (periplasm)
   Genes: fig_6666666_879901_peg_2736

132. Cardiolipin synthase (periplasmic, n-C18:1)
   2 Phosphatidylglycerol (dioctadec-11-enoyl, n-C18:1) <=> Cardiolipin (tetraoctadec-11-enoyl, n-C18:1) + Glycerol  (periplasm)
   Genes: fig_6666666_879901_peg_158 or fig_6666666_879901_peg_2779

133. Cardiolipin hydrolase (periplasm, n-C18:1)
   Cardiolipin (tetraoctadec-11-enoyl, n-C18:1) + H2O => H+ + 1,2-dioctadec-11-enoyl-sn-glycerol 3-phosphate + Phosphatidylglycerol (dioctadec-11-enoyl, n-C18:1)  (periplasm)

134. Phospholipase A2 (phosphatidate, n-C18:1) (periplasm)
   H2O + 1,2-dioctadec-11-enoyl-sn-glycerol 3-phosphate => 1-octadec-11-enoyl-sn-glycerol 3-phosphate + H+ + Octadecenoate (n-C18:1)  (periplasm)
   Genes: fig_6666666_879901_peg_1706

135. Lysophospholipase L1 (2-acylglycerophosphotidate, n-C18:1) (periplasm)
   1-octadec-11-enoyl-sn-glycerol 3-phosphate + H2O => Glycerol 3-phosphate + H+ + Octadecenoate (n-C18:1)  (periplasm)
   Genes: fig_6666666_879901_peg_2736

136. Phospholipase A1 (phosphatidylglycerol, n-C18:1) (periplasm)
   H2O + Phosphatidylglycerol (dioctadec-11-enoyl, n-C18:1) => 2-Acyl-sn-glycero-3-phosphoglycerol (n-C18:1) + H+ + Octadecenoate (n-C18:1)  (periplasm)
   Genes: fig_6666666_879901_peg_1706

137. Phospholipase A2 (phosphatidylglycerol, n-C18:1) (periplasm)
   H2O + Phosphatidylglycerol (dioctadec-11-enoyl, n-C18:1) => 1-Acyl-sn-glycero-3-phosphoglycerol (n-C18:1) + H+ + Octadecenoate (n-C18:1)  (periplasm)
   Genes: fig_6666666_879901_peg_1706

138. Lysophospholipase L1 (2-acylglycerophosphoglycerol, n-C18:1) (periplasm)
   1-Acyl-sn-glycero-3-phosphoglycerol (n-C18:1) + H2O => Glycerophosphoglycerol + H+ + Octadecenoate (n-C18:1)  (periplasm)
   Genes: fig_6666666_879901_peg_2736

139. Phosphatidylglycerol phosphate phosphatase (periplasm, n-C14:0)
   H2O + Phosphatidylglycerophosphate (ditetradecanoyl, n-C14:0) => Phosphatidylglycerol (ditetradecanoyl, n-C14:0) + Phosphate  (periplasm)

140. Phospholipase A1 (phosphatidylglycerol, n-C14:0) (periplasm)
   H2O + Phosphatidylglycerol (ditetradecanoyl, n-C14:0) => 2-Acyl-sn-glycero-3-phosphoglycerol (n-C14:0) + H+ + Tetradecanoate (n-C14:0)  (periplasm)
   Genes: fig_6666666_879901_peg_1706

141. Phospholipase A2 (phosphatidylglycerol, n-C14:0) (periplasm)
   H2O + Phosphatidylglycerol (ditetradecanoyl, n-C14:0) => 1-Acyl-sn-glycero-3-phosphoglycerol (n-C14:0) + H+ + Tetradecanoate (n-C14:0)  (periplasm)
   Genes: fig_6666666_879901_peg_1706

142. Lysophospholipase L1 (2-acylglycerophosphoglycerol, n-C14:0) (periplasm)
   1-Acyl-sn-glycero-3-phosphoglycerol (n-C14:0) + H2O => Glycerophosphoglycerol + H+ + Tetradecanoate (n-C14:0)  (periplasm)
   Genes: fig_6666666_879901_peg_2736

143. Phosphatidylglycerol phosphate phosphatase (periplasm, n-C14:1)
   H2O + Phosphatidylglycerophosphate (ditetradec-7-enoyl, n-C14:1) => Phosphatidylglycerol (ditetradec-7-enoyl, n-C14:1) + Phosphate  (periplasm)

144. Phospholipase A1 (phosphatidylglycerol, n-C14:1) (periplasm)
   H2O + Phosphatidylglycerol (ditetradec-7-enoyl, n-C14:1) => 2-Acyl-sn-glycero-3-phosphoglycerol (n-C14:1) + H+ + Tetradecenoate (n-C14:1)  (periplasm)
   Genes: fig_6666666_879901_peg_1706

145. Phospholipase A2 (phosphatidylglycerol, n-C14:1) (periplasm)
   H2O + Phosphatidylglycerol (ditetradec-7-enoyl, n-C14:1) => 1-Acyl-sn-glycero-3-phosphoglycerol (n-C14:1) + H+ + Tetradecenoate (n-C14:1)  (periplasm)
   Genes: fig_6666666_879901_peg_1706

146. Lysophospholipase L1 (2-acylglycerophosphoglycerol, n-C14:1) (periplasm)
   1-Acyl-sn-glycero-3-phosphoglycerol (n-C14:1) + H2O => Glycerophosphoglycerol + H+ + Tetradecenoate (n-C14:1)  (periplasm)
   Genes: fig_6666666_879901_peg_2736

147. Phosphatidylglycerol phosphate phosphatase (periplasm, n-C16:0), EC 3.1.3.27
   H2O + Phosphatidylglycerophosphate (dihexadecanoyl, n-C16:0) => Phosphatidylglycerol (dihexadecanoyl, n-C16:0) + Phosphate  (periplasm)
   Genes: fig_6666666_879901_peg_2758

148. Phosphatidylglycerol phosphate phosphatase (periplasm, n-C16:1), EC 3.1.3.27
   H2O + Phosphatidylglycerophosphate (dihexadec-9-enoyl, n-C16:1) => Phosphatidylglycerol (dihexadec-9-enoyl, n-C16:1) + Phosphate  (periplasm)
   Genes: fig_6666666_879901_peg_2758

149. Phosphatidylglycerol phosphate phosphatase (periplasm, n-C18:0), EC 3.1.3.27
   H2O + Phosphatidylglycerophosphate (dioctadecanoyl, n-C18:0) => Phosphatidylglycerol (dioctadecanoyl, n-C18:0) + Phosphate  (periplasm)
   Genes: fig_6666666_879901_peg_2758

150. Phosphatidylglycerol phosphate phosphatase (periplasm, n-C18:1), EC 3.1.3.27
   H2O + Phosphatidylglycerophosphate (dioctadec-11-enoyl, n-C18:1) => Phosphatidylglycerol (dioctadec-11-enoyl, n-C18:1) + Phosphate  (periplasm)
   Genes: fig_6666666_879901_peg_2758

151. Phospholipase A1 (phosphatidylethanolamine, n-C12:0) (periplasm)
   H2O + Phosphatidylethanolamine (didodecanoyl, n-C12:0) => 2-Acyl-sn-glycero-3-phosphoethanolamine (n-C12:0) + Dodecanoate (n-C12:0) + H+  (periplasm)
   Genes: fig_6666666_879901_peg_1706

152. Phospholipase A1 (phosphatidylethanolamine, n-C14:0) (periplasm)
   H2O + Phosphatidylethanolamine (ditetradecanoyl, n-C14:0) => 2-Acyl-sn-glycero-3-phosphoethanolamine (n-C14:0) + H+ + Tetradecanoate (n-C14:0)  (periplasm)
   Genes: fig_6666666_879901_peg_1706

153. Phospholipase A1 (phosphatidylethanolamine, n-C14:1) (periplasm)
   H2O + Phosphatidylethanolamine (ditetradec-7-enoyl, n-C14:1) => 2-Acyl-sn-glycero-3-phosphoethanolamine (n-C14:1) + H+ + Tetradecenoate (n-C14:1)  (periplasm)
   Genes: fig_6666666_879901_peg_1706

154. Phospholipase A1 (phosphatidylethanolamine, n-C16:0) (periplasm), EC 3.1.1.32
   H2O + Phosphatidylethanolamine (dihexadecanoyl, n-C16:0) => 2-Acyl-sn-glycero-3-phosphoethanolamine (n-C16:0) + H+ + Hexadecanoate (n-C16:0)  (periplasm)
   Genes: fig_6666666_879901_peg_1706

155. Phospholipase A1 (phosphatidylethanolamine, n-C16:1) (periplasm)
   H2O + Phosphatidylethanolamine (dihexadec-9enoyl, n-C16:1) => 2-Acyl-sn-glycero-3-phosphoethanolamine (n-C16:1) + H+ + Hexadecenoate (n-C16:1)  (periplasm)
   Genes: fig_6666666_879901_peg_1706

156. Phospholipase A1 (phosphatidylethanolamine, n-C18:0) (periplasm), EC 3.1.1.32
   H2O + Phosphatidylethanolamine (dioctadecanoyl, n-C18:0) => 2-Acyl-sn-glycero-3-phosphoethanolamine (n-C18:0) + H+ + Octadecanoate (n-C18:0)  (periplasm)
   Genes: fig_6666666_879901_peg_1706

157. Phospholipase A1 (phosphatidylethanolamine, n-C18:1) (periplasm)
   H2O + Phosphatidylethanolamine (dioctadec-11-enoyl, n-C18:1) => 2-Acyl-sn-glycero-3-phosphoethanolamine (n-C18:1) + H+ + Octadecenoate (n-C18:1)  (periplasm)
   Genes: fig_6666666_879901_peg_1706

158. Phospholipase A2 (phosphatidate, n-C14:0) (periplasm), EC 3.1.1.4
   H2O + 1,2-ditetradecanoyl-sn-glycerol 3-phosphate => 1-tetradecanoyl-sn-glycerol 3-phosphate + H+ + Tetradecanoate (n-C14:0)  (periplasm)
   Genes: fig_6666666_879901_peg_1706

159. Lysophospholipase L1 (2-acylglycerophosphotidate, n-C14:0) (periplasm), EC 3.1.1.5
   1-tetradecanoyl-sn-glycerol 3-phosphate + H2O => Glycerol 3-phosphate + H+ + Tetradecanoate (n-C14:0)  (periplasm)
   Genes: fig_6666666_879901_peg_2736

160. Phospholipase A2 (phosphatidate, n-C14:1) (periplasm), EC 3.1.1.4
   H2O + 1,2-ditetradec-7-enoyl-sn-glycerol 3-phosphate => 1-tetradec-7-enoyl-sn-glycerol 3-phosphate + H+ + Tetradecenoate (n-C14:1)  (periplasm)
   Genes: fig_6666666_879901_peg_1706

161. Lysophospholipase L1 (2-acylglycerophosphotidate, n-C14:1) (periplasm), EC 3.1.1.5
   1-tetradec-7-enoyl-sn-glycerol 3-phosphate + H2O => Glycerol 3-phosphate + H+ + Tetradecenoate (n-C14:1)  (periplasm)
   Genes: fig_6666666_879901_peg_2736

162. Phospholipase A2 (phosphatidylethanolamine, n-C12:0) (periplasm)
   H2O + Phosphatidylethanolamine (didodecanoyl, n-C12:0) => 1-Acyl-sn-glycero-3-phosphoethanolamine (n-C12:0) + Dodecanoate (n-C12:0) + H+  (periplasm)
   Genes: fig_6666666_879901_peg_1706

163. Lysophospholipase L1 (2-acylglycerophosphoethanolamine, n-C12:0) (periplasm)
   1-Acyl-sn-glycero-3-phosphoethanolamine (n-C12:0) + H2O => Dodecanoate (n-C12:0) + Sn-Glycero-3-phosphoethanolamine + H+  (periplasm)
   Genes: fig_6666666_879901_peg_2736

164. Phospholipase A2 (phosphatidylethanolamine, n-C14:0) (periplasm)
   H2O + Phosphatidylethanolamine (ditetradecanoyl, n-C14:0) => 1-Acyl-sn-glycero-3-phosphoethanolamine (n-C14:0) + H+ + Tetradecanoate (n-C14:0)  (periplasm)
   Genes: fig_6666666_879901_peg_1706

165. Lysophospholipase L1 (2-acylglycerophosphoethanolamine, n-C14:0) (periplasm)
   1-Acyl-sn-glycero-3-phosphoethanolamine (n-C14:0) + H2O => Sn-Glycero-3-phosphoethanolamine + H+ + Tetradecanoate (n-C14:0)  (periplasm)
   Genes: fig_6666666_879901_peg_2736

166. Phospholipase A2 (phosphatidylethanolamine, n-C14:1) (periplasm)
   H2O + Phosphatidylethanolamine (ditetradec-7-enoyl, n-C14:1) => 1-Acyl-sn-glycero-3-phosphoethanolamine (n-C14:1) + H+ + Tetradecenoate (n-C14:1)  (periplasm)
   Genes: fig_6666666_879901_peg_1706

167. Lysophospholipase L1 (2-acylglycerophosphoethanolamine, n-C14:1) (periplasm)
   1-Acyl-sn-glycero-3-phosphoethanolamine (n-C14:1) + H2O => Sn-Glycero-3-phosphoethanolamine + H+ + Tetradecenoate (n-C14:1)  (periplasm)
   Genes: fig_6666666_879901_peg_2736

168. Phospholipase A2 (phosphatidylethanolamine, n-C16:0) (periplasm)
   H2O + Phosphatidylethanolamine (dihexadecanoyl, n-C16:0) => 1-Acyl-sn-glycero-3-phosphoethanolamine (n-C16:0) + H+ + Hexadecanoate (n-C16:0)  (periplasm)
   Genes: fig_6666666_879901_peg_1706

169. Lysophospholipase L1 (2-acylglycerophosphoethanolamine, n-C16:0) (periplasm)
   1-Acyl-sn-glycero-3-phosphoethanolamine (n-C16:0) + H2O => Sn-Glycero-3-phosphoethanolamine + H+ + Hexadecanoate (n-C16:0)  (periplasm)
   Genes: fig_6666666_879901_peg_2736

170. Phospholipase A2 (phosphatidylethanolamine, n-C16:1) (periplasm)
   H2O + Phosphatidylethanolamine (dihexadec-9enoyl, n-C16:1) => 1-Acyl-sn-glycero-3-phosphoethanolamine (n-C16:1) + H+ + Hexadecenoate (n-C16:1)  (periplasm)
   Genes: fig_6666666_879901_peg_1706

171. Lysophospholipase L1 (2-acylglycerophosphoethanolamine, n-C16:1) (periplasm)
   1-Acyl-sn-glycero-3-phosphoethanolamine (n-C16:1) + H2O => Sn-Glycero-3-phosphoethanolamine + H+ + Hexadecenoate (n-C16:1)  (periplasm)
   Genes: fig_6666666_879901_peg_2736

172. Phospholipase A2 (phosphatidylethanolamine, n-C18:0) (periplasm)
   H2O + Phosphatidylethanolamine (dioctadecanoyl, n-C18:0) => 1-Acyl-sn-glycero-3-phosphoethanolamine (n-C18:0) + H+ + Octadecanoate (n-C18:0)  (periplasm)
   Genes: fig_6666666_879901_peg_1706

173. Lysophospholipase L1 (2-acylglycerophosphoethanolamine, n-C18:0) (periplasm)
   1-Acyl-sn-glycero-3-phosphoethanolamine (n-C18:0) + H2O => Sn-Glycero-3-phosphoethanolamine + H+ + Octadecanoate (n-C18:0)  (periplasm)
   Genes: fig_6666666_879901_peg_2736

174. Phospholipase A2 (phosphatidylethanolamine, n-C18:1) (periplasm)
   H2O + Phosphatidylethanolamine (dioctadec-11-enoyl, n-C18:1) => 1-Acyl-sn-glycero-3-phosphoethanolamine (n-C18:1) + H+ + Octadecenoate (n-C18:1)  (periplasm)
   Genes: fig_6666666_879901_peg_1706

175. Lysophospholipase L1 (2-acylglycerophosphoethanolamine, n-C18:1) (periplasm)
   1-Acyl-sn-glycero-3-phosphoethanolamine (n-C18:1) + H2O => Sn-Glycero-3-phosphoethanolamine + H+ + Octadecenoate (n-C18:1)  (periplasm)
   Genes: fig_6666666_879901_peg_2736